Carbohydrates and related molecules in Burkholderia gladioli
Subsystem of Burkholderia.gladioli_1_model (LanCong07/maize), a genome-scale metabolic model of Burkholderia gladioli. It holds 4 reactions and 1 gene.
The model file names no subsystems; reactions are grouped by the subsystem or pathway that their identifiers have in BiGG, VMH, KEGG or MetaCyc, so a group may be only a fragment of its pathway.

1. FORAMD, EC 3.5.1.49
   Formamide + H2O → Formate + Ammonium  (cytosol)
   Rhea 21948, 21949; KEGG R00524; MetaNetX MNXR99615

2. Galactarate dehydratase, EC 4.2.1.42
   D Galactarate → 5 Dehydro 4 deoxy D glucarate + H2O  (cytosol)
   Genes: bin1_fa_1
   Rhea 16005, 16006; KEGG R05608; MetaNetX MNXR99955

3. 5 dehydro 4 deoxyglucarate dehydratase
   5 Dehydro 4 deoxy D glucarate + H+ → 2 5 Dioxopentanoate + CO2 + H2O  (cytosol)
   MetaNetX MNXR97069

4. Methyl cis aconitase
   2-Methylcitrate ⇌ Methylisocitrate  (cytosol)
   MetaNetX MNXR95385